Exchange and demand reactions in Klebsiella pneumoniae (metagenomic species pangenome msp_0030)
Subsystem of Gut microbiome atlas model msp_0030, a genome-scale metabolic model of Klebsiella pneumoniae (metagenomic species pangenome msp_0030). It holds 145 reactions.

Boundary reactions, boundary, both ways: Cl-; Cu2+; Mg; Ca2+; H2O; H2; Fe2+; fe3; L-Alanine; L-Arginine; L-Asparagine; L-Aspartate; L-Cysteine; L-Glutamate; L-Glutamine; L-Histidine; L-Isoleucine; L-Leucine; L-Lysine; L-Methionine; L-Phenylalanine; L-Threonine; L-Tryptophan; L-Tyrosine; L-Valine; Glycine; L-Proline; Mn2+; Co2+; Folate; H+; Zn2+; L-Serine.

Boundary reactions, boundary, enters the system: Sulfate; Phosphate; D-Glucose; Adenosine; AMP; Deoxyadenosine; Deoxycytidine; D-Ribose; Heme; HYXN; Inosine; LACT; L-Arabinose; Maltose; Niacin; Pyridoxal; Riboflavin; Sucrose; Thymidine; Uracil; Uridine; PAN; D-Fructose; D-Mannose; L-Rhamnose; beta D-Galactose; Starch; Melibiose; Sulfite.

Boundary reactions, boundary, closed by default: NH3; Nitrite; O2; H2S; Allantoin; Amylotriose; BIOT; Cytidine; Cytosine; D-Alanine; Deoxyguanosine; Deoxyinosine; Deoxyuridine; D-Serine; GLUM; Glycerol; GSH; Guanine; Homocysteine; L-Inositol; Ornithine; PPi; XAN; 5'-Deoxyadenosine; Calomide; Carnosine; Cbl; Citrate; Cys-Gly; Glycolaldehyde; Maltohexaose; Methanol; N-Acetyl-D-glucosamine; PM; Putrescine; Salicin; Sorbitol; Spermidine; Taurine; Thiamin; TRHL; Ursin; Oxidized glutathione; Adenine; Nicotinamide; 4-Hydroxybenzoate; D-Glutamate; N-Acetyl-D-mannosamine; Siroheme; Selenate; Menaquinone 7; 2-Demethylmenaquinone 8; Menaquinone 8; Ubiquinone-8; ABEE; Neu5Ac; Nicotinamide ribonucleotide; 1,2-Diacyl-sn-glycerol dioctadecanoyl; D-Mannitol; L-Fucose; Arabinan; Amylose; Melitose; H2O2; NO.

Boundary reactions, boundary, leaves the system: Biomass; D-Lactate; Ethanol; Formate; L-Lactate; Propionate; CO2; Acetate; Succinate; (S,S)-2,3-Butanediol; BDOH; Acetaldehyde; Choline; Acetoacetate; Formaldehyde; Fumarate; indol; Isovaleric acid.